lactis_Pelargonidin (AndrasHartmann/OptPipe): heterologous
Organism: Lactococcus lactis
16 reactions and 7 genes.

- H + Nicotinamide adenine dinucleotide phosphate reduced + O2 + cinnamic ⇌ H2O + NADP+ + deoxyguanosine in the cytoplasm. cinnamate 4-hydroxylase, encoded by C4H.
- ATP + Coenzyme_A + deoxyguanosine ⇌ AMP + Phosphate + 4_coumaryl_coa in the cytoplasm. 4-coumarate coA ligase, encoded by 4CL.
- 3 H + 3 Malonyl_CoA + 4_coumaryl_coa ⇌ 3 CO2 + 4 Coenzyme_A + naringenin_chalcone in the cytoplasm. naringenin_chalcone synthase, encoded by CHS.
- naringenin_chalcone ⇌ naringenin in the cytoplasm. chalcone isomerase, encoded by CHI.
- 2_Oxoglutarate + O2 + naringenin ⇌ CO2 + Succinate + dihydrokaempferol in the cytoplasm. flavonone 3-dioxygenase, encoded by F3H.
- H + Nicotinamide adenine dinucleotide phosphate reduced + dihydrokaempferol ⇌ NADP+ + leucopelargonidin in the cytoplasm. dihydroflavonol 4-reductase, encoded by DFR.
- 2_Oxoglutarate + O2 + leucopelargonidin ⇌ H + 2 H2O + CO2 + Succinate + pelargonidin in the cytoplasm. anthocyanidin synthase, encoded by ANS.
- pelargonidin [cytoplasm] ⇌ EX_pelargonidin [extracellular]. export pelargonidin, no gene assigned.
Boundary reactions, cytoplasm, leaves the system: cinnamic; deoxyguanosine; 4_coumaryl_coa; naringenin_chalcone; naringenin; dihydrokaempferol; leucopelargonidin.
Boundary reactions, extracellular, leaves the system: EX_pelargonidin.

Genes: C4H, 4CL, CHS, CHI, F3H, DFR, ANS